One subsystem of metaCycRxns (SysBioChalmers/RAVEN), a genome-scale metabolic model of an organism or community that the file does not name: 5 reactions.

- (3R)-hydroxy-(8Z,11Z,14Z)-eicosatrienoyl-CoA -> (2E,8Z,11Z,14Z)-eicosatetraenoyl-CoA + H2O. RXN-12969 (EC 4.2.1.134), no gene assigned.
- (2E,8Z,11Z,14Z)-eicosatetraenoyl-CoA + NADH + H+ -> 8,11,14-Icosatrienoyl-CoA + NAD. RXN-12971 (EC 1.3.1.93), no gene assigned.
- 8,11,14-Icosatrienoyl-CoA + 2 FERROCYTOCHROME-B5 + O2 + 2 H+ -> Arachidonyl-CoA + 2 Cytochromes-B-Oxidized + 2 H2O. RXN-16064 (EC 1.14.19.44), no gene assigned.
- gamma-Linolenoyl-CoA + Malonyl-CoA + H+ -> CO2 + CoA + (8Z,11Z,14Z)-3-oxoeicosa-8,11,14-trienoyl-CoA(4-). 3-oxo-dihomo gamma linolenoyl-[acp] synthase, no gene assigned.
- (3R)-hydroxy-(8Z,11Z,14Z)-eicosatrienoyl-CoA + NAD(P)+ -> (8Z,11Z,14Z)-3-oxoeicosa-8,11,14-trienoyl-CoA(4-) + NADH-P-OR-NOP + H+. RXN-12968 (EC 1.1.1.330), no gene assigned.

Subsystem: arachidonate biosynthesis III (6-desaturase, mammals)